Nucleotide Metabolism in an organism or community that the file does not name
Subsystem of gapfilled (petemeng/metagenomics-best-practices), a genome-scale metabolic model of an organism or community that the file does not name. It holds 3 reactions and 1 gene.
The model file names no subsystems; reactions are grouped by the subsystem or pathway that their identifiers have in BiGG, VMH, KEGG or MetaCyc, so a group may be only a fragment of its pathway.

1. ADPribose diphosphatase
   ADPribose + H2O → AMP + Alpha-D-Ribose 5-phosphate + 2 H+  (cytosol)
   Genes: SGB_024__k141_31494_170

2. DTTP cytidine 5'-phosphotransferase
   Cytidine + DTTP ⇌ CMP + DTDP + H+  (cytosol)

3. Purine-nucleoside phosphorylase (Xanthosine)
   Phosphate + Xanthosine ⇌ Alpha-D-Ribose 1-phosphate + Xanthine  (cytosol)